SRR9206083.asm1 (Gibbons-Lab/2021_microbiome_course_data): Threonine and Lysine Metabolism
Organism: an organism or community that the file does not name
15 reactions and 21 genes.
The model file names no subsystems; reactions are grouped by the subsystem or pathway that their identifiers have in BiGG, VMH, KEGG or MetaCyc, so a group may be only a fragment of its pathway.

1. Aspartate kinase, EC 2.7.2.4
   L-Aspartate + ATP ⇌ 4-Phospho-L-aspartate + ADP  (cytosol)
   Genes: k141_121_8 or k141_73_136

2. Aspartate-semialdehyde dehydrogenase, EC 1.2.1.11
   L-Aspartate 4-semialdehyde + NADP+ + Phosphate ⇌ 4-Phospho-L-aspartate + H+ + NADPH  (cytosol)
   Genes: k141_81_65

3. L-allo-threonine dehydrogenase, EC 1.1.1.381
   L-Allo-threonine + NADP+ ⇌ L-2-Amino-3-oxobutanoate + H+ + NADPH  (cytosol)
   Genes: k141_106_28

4. Homoserine dehydrogenase (NADPH), EC 1.1.1.3
   L-Homoserine + NADP+ ⇌ L-Aspartate 4-semialdehyde + H+ + NADPH  (cytosol)
   Genes: k141_121_8

5. Dihydrodipicolinate synthase
   L-Aspartate 4-semialdehyde + Pyruvate → 2,3-Dihydrodipicolinate + 2 H2O + H+  (cytosol)
   Genes: k141_37_121

6. Dihydrodipicolinate reductase (NADPH), EC 1.3.1.26
   2,3-Dihydrodipicolinate + H+ + NADPH → NADP+ + 2,3,4,5-Tetrahydrodipicolinate  (cytosol)
   Genes: k141_122_106

7. Tetrahydrodipicolinate succinylase, EC 2.3.1.117
   H2O + Succinyl-CoA + 2,3,4,5-Tetrahydrodipicolinate → CoA + N-Succinyl-2-L-amino-6-oxoheptanedioate  (cytosol)
   Genes: k141_73_47 or k141_83_19

8. Succinyldiaminopimelate transaminase, EC 2.6.1.17
   2-Oxoglutarate + N-Succinyl-LL-2,6-diaminoheptanedioate ⇌ L-Glutamate + N-Succinyl-2-L-amino-6-oxoheptanedioate  (cytosol)
   Genes: k141_112_263 or k141_122_39 or k141_83_124 or k141_8_101 or k141_97_62

9. Succinyl-diaminopimelate desuccinylase, EC 3.5.1.18
   H2O + N-Succinyl-LL-2,6-diaminoheptanedioate → LL-2,6-Diaminoheptanedioate + Succinate  (cytosol)
   Genes: k141_54_251

10. Diaminopimelate epimerase, EC 5.1.1.7
   LL-2,6-Diaminoheptanedioate ⇌ Meso-2,6-Diaminoheptanedioate  (cytosol)
   Genes: k141_62_12

11. Diaminopimelate decarboxylase, EC 4.1.1.20
   Meso-2,6-Diaminoheptanedioate + H+ → CO2 + L-Lysine  (cytosol)
   Genes: k141_73_137

12. Lysine decarboxylase, EC 4.1.1.18
   H+ + L-Lysine → 1,5-Diaminopentane + CO2  (cytosol)
   Genes: k141_34_45

13. L-allo-Threonine Aldolase
   L-Allo-threonine → Acetaldehyde + Glycine  (cytosol)
   Genes: k141_29_12 or k141_44_70

14. Threonine synthase, EC 4.2.3.1
   H2O + O-Phospho-L-homoserine → Phosphate + L-Threonine  (cytosol)
   Genes: k141_121_10

15. Threonine aldolase, EC 4.1.2.48, 4.1.2.5
   L-Threonine → Acetaldehyde + Glycine  (cytosol)
   Genes: k141_29_12 or k141_44_70 or k141_73_17